Nucleotide metabolism - Francisella tularensis subsp. tularensis SCHU S4
KEGG pathway ftu01232
Organism: Francisella tularensis subsp. tularensis SCHU S4 (Prokaryotes > Bacteria > other Gammaproteobacteria > Francisella)
Projected from a reference pathway through KEGG orthologs, so not all of it need apply to this organism.
Class: Pathway map

## Deoxyribonucleotide biosynthesis, ADP/GDP/CDP/UDP => dATP/dGTP/dCTP/dUTP (module M00053, complete in this genome)
1. ADP => dADP. dADP + Thioredoxin disulfide + H2O <=> Thioredoxin + ADP (R02017, EC 1.17.4.1). Catalysed by ribonucleoside-diphosphate reductase alpha chain: nrdA (FTT_0534c); ribonucleoside-diphosphate reductase beta chain: grxC (FTT_0532c).
2. dADP <=> dATP. ATP + dADP <=> ADP + dATP (R01137, EC 2.7.4.6). Catalysed by nucleoside-diphosphate kinase: ndk (FTT_0373c).
3. New starting compound: GDP => dGDP. dGDP + Thioredoxin disulfide + H2O <=> GDP + Thioredoxin (R02019, EC 1.17.4.1). Catalysed by ribonucleoside-diphosphate reductase alpha chain: nrdA; ribonucleoside-diphosphate reductase beta chain: grxC.
4. dGDP <=> dGTP. ATP + dGDP <=> ADP + dGTP (R01857, EC 2.7.4.6). Catalysed by nucleoside-diphosphate kinase: ndk.
5. New starting compound: CDP => dCDP. dCDP + Thioredoxin disulfide + H2O <=> Thioredoxin + CDP (R02024, EC 1.17.4.1). Catalysed by ribonucleoside-diphosphate reductase alpha chain: nrdA; ribonucleoside-diphosphate reductase beta chain: grxC.
6. dCDP <=> dCTP. ATP + dCDP <=> ADP + dCTP (R02326, EC 2.7.4.6). Catalysed by nucleoside-diphosphate kinase: ndk.
7. New starting compound: UDP <=> dUDP. dUDP + Thioredoxin disulfide + H2O <=> Thioredoxin + UDP (R02018, EC 1.17.4.1). Catalysed by ribonucleoside-diphosphate reductase alpha chain: nrdA; ribonucleoside-diphosphate reductase beta chain: grxC.
8. dUDP <=> dUTP. ATP + dUDP <=> ADP + dUTP (R02331, EC 2.7.4.6). Catalysed by nucleoside-diphosphate kinase: ndk.

## Pyrimidine deoxyribonucleotide biosynthesis, UDP => dTTP (module M00938, complete in this genome)
1. UDP <=> dUDP. Reaction R02018 (nrdA, grxC), as in step 7 of module M00053.
2. dUDP <=> dUTP. Reaction R02331 (ndk), as in step 8 of module M00053.
3. dUTP => dUMP. dUTP + H2O <=> dUMP + Diphosphate (R02100, EC 3.6.1.23). Catalysed by dUTP diphosphatase: dut (FTT_0319).
4. dUMP => dTMP. dUMP + 5,10-Methylenetetrahydrofolate <=> Dihydrofolate + dTMP (R02101, EC 2.1.1.45). Catalysed by thymidylate synthase: thyA (FTT_1229).
5. dTMP => dTDP. ATP + dTMP <=> ADP + dTDP (R02094, EC 2.7.4.9). Catalysed by dTMP kinase: tmk (FTT_0117).
6. dTDP <=> dTTP. ATP + dTDP <=> ADP + dTTP (R02093, EC 2.7.4.6). Catalysed by nucleoside-diphosphate kinase: ndk.

## Guanine ribonucleotide biosynthesis, IMP => GDP,GTP (module M00050, complete in this genome)
1. IMP => Xanthosine 5'-phosphate. IMP + NAD+ + H2O <=> Xanthosine 5'-phosphate + NADH + H+ (R01130, EC 1.1.1.205). Catalysed by IMP dehydrogenase: guaB (FTT_1317c).
2. Xanthosine 5'-phosphate => GMP. ATP + Xanthosine 5'-phosphate + Ammonia <=> AMP + Diphosphate + GMP (R01230, EC 6.3.5.2). Catalysed by GMP synthase (glutamine-hydrolysing): FTT_0909, guaA (FTT_1019c). Alternatively: ATP + Xanthosine 5'-phosphate + L-Glutamine + H2O <=> AMP + Diphosphate + GMP + L-Glutamate (R01231, EC 6.3.5.2). Catalysed by GMP synthase (glutamine-hydrolysing): FTT_0909, guaA.
3. GMP <=> GDP. ATP + GMP <=> ADP + GDP (R00332, EC 2.7.4.8). Catalysed by guanylate kinase: gmk (FTT_1470c).
4. GDP <=> GTP. ATP + GDP <=> ADP + GTP (R00330, EC 2.7.4.6). Catalysed by nucleoside-diphosphate kinase: ndk.

## Pyrimidine ribonucleotide biosynthesis, UMP => UDP/UTP,CDP/CTP (module M00052, complete in this genome)
1. UMP <=> UDP. ATP + UMP <=> ADP + UDP (R00158, EC 2.7.4.22). Catalysed by uridylate kinase: pyrH (FTT_0315).
2. UDP <=> UTP. ATP + UDP <=> ADP + UTP (R00156, EC 2.7.4.6). Catalysed by nucleoside-diphosphate kinase: ndk.
3. UTP => CTP. ATP + UTP + Ammonia <=> ADP + Orthophosphate + CTP (R00571, EC 6.3.4.2). Catalysed by CTP synthase: pyrG (FTT_0374c). Alternatively: ATP + UTP + L-Glutamine + H2O <=> ADP + Orthophosphate + CTP + L-Glutamate (R00573, EC 6.3.4.2). Catalysed by CTP synthase: pyrG.
4. CTP <=> CDP. ATP + CDP <=> ADP + CTP (R00570, EC 2.7.4.6). Catalysed by nucleoside-diphosphate kinase: ndk.

## Adenine ribonucleotide biosynthesis, IMP => ADP,ATP (module M00049, complete in this genome)
1. IMP => N6-(1,2-Dicarboxyethyl)-AMP. GTP + IMP + L-Aspartate <=> GDP + Orthophosphate + N6-(1,2-Dicarboxyethyl)-AMP (R01135, EC 6.3.4.4). Catalysed by adenylosuccinate synthase: purA (FTT_0204).
2. N6-(1,2-Dicarboxyethyl)-AMP => AMP. N6-(1,2-Dicarboxyethyl)-AMP <=> Fumarate + AMP (R01083, EC 4.3.2.2). Catalysed by adenylosuccinate lyase: purB (FTT_0015).
3. AMP <=> ADP. ATP + AMP <=> 2 ADP (R00127, EC 2.7.4.3). Catalysed by adenylate kinase: adk (FTT_1161).
4. ADP <=> ATP. ATP + NDP <=> ADP + Nucleoside triphosphate (R00331, EC 2.7.4.6). Catalysed by nucleoside-diphosphate kinase: ndk.

## Further reactions
- Adenosine => Inosine. Adenosine + H2O <=> Inosine + Ammonia (R01560, EC 3.5.4.4). Catalysed by purine-nucleoside/S-methyl-5'-thioadenosine phosphorylase / adenosine deaminase: FTT_0608.
- Inosine <=> Hypoxanthine. Inosine + Orthophosphate <=> Hypoxanthine + alpha-D-Ribose 1-phosphate (R01863, EC 2.4.2.1). Catalysed by purine-nucleoside phosphorylase: deoD (FTT_0766); purine-nucleoside/S-methyl-5'-thioadenosine phosphorylase / adenosine deaminase: FTT_0608.
- Guanosine <=> Guanine. Guanosine + Orthophosphate <=> Guanine + alpha-D-Ribose 1-phosphate (R02147, EC 2.4.2.1). Catalysed by purine-nucleoside phosphorylase: deoD; purine-nucleoside/S-methyl-5'-thioadenosine phosphorylase / adenosine deaminase: FTT_0608.
- Adenine <=> AMP. AMP + Diphosphate <=> Adenine + 5-Phospho-alpha-D-ribose 1-diphosphate (R00190, EC 2.4.2.7). Catalysed by adenine phosphoribosyltransferase: apt (FTT_0078).
- Adenine => Hypoxanthine. Adenine + H2O <=> Hypoxanthine + Ammonia (R01244, EC 3.5.4.2). Catalysed by adenine deaminase: add1 (FTT_0939c).
- Hypoxanthine => IMP. IMP + Diphosphate <=> Hypoxanthine + 5-Phospho-alpha-D-ribose 1-diphosphate (R01132, EC 2.4.2.8). Catalysed by hypoxanthine phosphoribosyltransferase: hpt (FTT_0205).
- dGTP => Deoxyguanosine. dGTP + H2O <=> Deoxyguanosine + Triphosphate (R01856, EC 3.1.5.1). Catalysed by dGTPase: dgt (FTT_0720c).
- Deoxyguanosine <=> Guanine. Deoxyguanosine + Orthophosphate <=> Guanine + 2-Deoxy-D-ribose 1-phosphate (R01969, EC 2.4.2.1). Catalysed by purine-nucleoside phosphorylase: deoD.
- Guanine => GMP. GMP + Diphosphate <=> Guanine + 5-Phospho-alpha-D-ribose 1-diphosphate (R01229, EC 2.4.2.8). Catalysed by hypoxanthine phosphoribosyltransferase: hpt.
- dGMP <=> dGDP. ATP + dGMP <=> ADP + dGDP (R02090, EC 2.7.4.8). Catalysed by guanylate kinase: gmk.
- Uracil => UMP. UMP + Diphosphate <=> Uracil + 5-Phospho-alpha-D-ribose 1-diphosphate (R00966, EC 2.4.2.9). Catalysed by uracil phosphoribosyltransferase: upp (FTT_0716).
- Uridine => UMP. ATP + Uridine <=> ADP + UMP (R00964, EC 2.7.1.48). Catalysed by uridine kinase: udk (FTT_0702).
- Uridine => UMP. GTP + Uridine <=> GDP + UMP (R00968, EC 2.7.1.48). Catalysed by uridine kinase: udk.
- Uridine <=> Uracil. Uridine + Orthophosphate <=> Uracil + alpha-D-Ribose 1-phosphate (R01876, EC 2.4.2.3). Catalysed by uridine phosphorylase: udp (FTT_1326).
- Cytidine => CMP. ATP + Cytidine <=> ADP + CMP (R00513, EC 2.7.1.48). Catalysed by uridine kinase: udk.
- CMP <=> CDP. ATP + CMP <=> ADP + CDP (R00512, EC 2.7.4.25). Catalysed by CMP/dCMP kinase: cmk (FTT_0559c).
- Cytidine => CMP. GTP + Cytidine <=> GDP + CMP (R00517, EC 2.7.1.48). Catalysed by uridine kinase: udk.
- Cytidine => Uridine. Cytidine + H2O <=> Uridine + Ammonia (R01878, EC 3.5.4.5). Catalysed by cytidine deaminase: cdd (FTT_1327).
- dUMP => dUDP. ATP + dUMP <=> ADP + dUDP (R02098, EC 2.7.4.9). Catalysed by dTMP kinase: tmk.
- Deoxyuridine => dUMP. ATP + Deoxyuridine <=> ADP + dUMP (R02099, EC 2.7.1.21). Catalysed by thymidine kinase: tdk (FTT_0621).
- dCMP <=> dCDP. ATP + dCMP <=> ADP + dCDP (R01665, EC 2.7.4.25). Catalysed by CMP/dCMP kinase: cmk.
- Deoxycytidine => Deoxyuridine. Deoxycytidine + H2O <=> Deoxyuridine + Ammonia (R02485, EC 3.5.4.5). Catalysed by cytidine deaminase: cdd.
- dCTP => dUTP. dCTP + H2O <=> dUTP + Ammonia (R02325, EC 3.5.4.13). Catalysed by dCTP deaminase: dcd (FTT_0993c).
- Thymidine => dTMP. ATP + Thymidine <=> ADP + dTMP (R01567, EC 2.7.1.21). Catalysed by thymidine kinase: tdk.
- Adenosine <=> Adenine. Adenosine + Orthophosphate <=> Adenine + alpha-D-Ribose 1-phosphate (R01561, EC 2.4.2.1). Catalysed by purine-nucleoside phosphorylase: deoD; purine-nucleoside/S-methyl-5'-thioadenosine phosphorylase / adenosine deaminase: FTT_0608.
- Xanthine => Xanthosine 5'-phosphate. Xanthosine 5'-phosphate + Diphosphate <=> Xanthine + 5-Phospho-alpha-D-ribose 1-diphosphate (R02142, EC 2.4.2.8). Catalysed by hypoxanthine phosphoribosyltransferase: hpt.
- Xanthosine <=> Xanthine. Xanthosine + Orthophosphate <=> Xanthine + alpha-D-Ribose 1-phosphate (R02297, EC 2.4.2.1). Catalysed by purine-nucleoside phosphorylase: deoD.
- XTP => Xanthosine 5'-phosphate. XTP + H2O <=> Xanthosine 5'-phosphate + Diphosphate (R02720, EC 3.6.1.66). Catalysed by XTP/dITP diphosphohydrolase: FTT_1560.
- dIDP <=> dITP. ATP + dIDP <=> ADP + dITP (R03530, EC 2.7.4.6). Catalysed by nucleoside-diphosphate kinase: ndk.
- dITP => 2'-Deoxyinosine 5'-phosphate. dITP + H2O <=> 2'-Deoxyinosine 5'-phosphate + Diphosphate (R03531, EC 3.6.1.66). Catalysed by XTP/dITP diphosphohydrolase: FTT_1560.
- Deoxyinosine <=> Hypoxanthine. Deoxyinosine + Orthophosphate <=> Hypoxanthine + 2-Deoxy-D-ribose 1-phosphate (R02748, EC 2.4.2.1). Catalysed by purine-nucleoside phosphorylase: deoD.
- IDP <=> ITP. ATP + IDP <=> ADP + ITP (R00722, EC 2.7.4.6). Catalysed by nucleoside-diphosphate kinase: ndk.
- dAMP <=> dADP. ATP + dAMP <=> ADP + dADP (R01547, EC 2.7.4.3). Catalysed by adenylate kinase: adk.
- Deoxyadenosine <=> Adenine. Deoxyadenosine + Orthophosphate <=> Adenine + 2-Deoxy-D-ribose 1-phosphate (R02557, EC 2.4.2.1). Catalysed by purine-nucleoside phosphorylase: deoD.

## Modules complete in this genome
- Adenine ribonucleotide biosynthesis, IMP => ADP,ATP (M00049)
- Guanine ribonucleotide biosynthesis, IMP => GDP,GTP (M00050)
- Pyrimidine ribonucleotide biosynthesis, UMP => UDP/UTP,CDP/CTP (M00052)
- Deoxyribonucleotide biosynthesis, ADP/GDP/CDP/UDP => dATP/dGTP/dCTP/dUTP (M00053)
- Pyrimidine deoxyribonucleotide biosynthesis, UDP => dTTP (M00938)
